Threonine and Lysine Metabolism in an organism or community that the file does not name
Subsystem of F_nucleatum_subsp_vincentii (behzadk/ParaGEM), a genome-scale metabolic model of an organism or community that the file does not name. It holds 9 reactions and 2 genes.
The model file names no subsystems; reactions are grouped by the subsystem or pathway that their identifiers have in BiGG, VMH, KEGG or MetaCyc, so a group may be only a fragment of its pathway.

- L-Aspartate + ATP <-> 4-Phospho-L-aspartate + ADP in the cytosol. Aspartate kinase (EC 2.7.2.4), no gene assigned.
- L-Aspartate 4-semialdehyde + NADP+ + Phosphate <-> 4-Phospho-L-aspartate + H+ + NADPH in the cytosol. Aspartate-semialdehyde dehydrogenase (EC 1.2.1.11), no gene assigned.
- L-Homoserine + NADP+ <-> L-Aspartate 4-semialdehyde + H+ + NADPH in the cytosol. Homoserine dehydrogenase (NADPH) (EC 1.1.1.3), no gene assigned.
- L-Aspartate 4-semialdehyde + Pyruvate -> 2,3-Dihydrodipicolinate + H+ + 2 H2O in the cytosol. Dihydrodipicolinate synthase, no gene assigned.
- H+ + L-Lysine -> 1,5-Diaminopentane + CO2 in the cytosol. Lysine decarboxylase (EC 4.1.1.18), encoded by EAA24580_1.
- H2O + N-Succinyl-LL-2,6-diaminoheptanedioate -> LL-2,6-Diaminoheptanedioate + Succinate in the cytosol. Succinyl-diaminopimelate desuccinylase (EC 3.5.1.18), encoded by EAA24592_1.
- LL-2,6-Diaminoheptanedioate <-> Meso-2,6-Diaminoheptanedioate in the cytosol. Diaminopimelate epimerase (EC 5.1.1.7), no gene assigned.
- 2-Oxoglutarate + N-Succinyl-LL-2,6-diaminoheptanedioate <-> L-Glutamate + N-Succinyl-2-L-amino-6-oxoheptanedioate in the cytosol. Succinyldiaminopimelate transaminase (EC 2.6.1.17), no gene assigned.
- H2O + Succinyl-CoA + 2,3,4,5-Tetrahydrodipicolinate -> CoA + N-Succinyl-2-L-amino-6-oxoheptanedioate in the cytosol. Tetrahydrodipicolinate succinylase (EC 2.3.1.117), no gene assigned.

Genes: EAA24580_1, EAA24592_1